AGORA2 Staphylococcus aureus M1291: Thiamine metabolism
Organism: Staphylococcus aureus M1291
12 reactions and 9 genes.

1. 4-amino-5-hydroxymethyl-2-methylpyrimidine synthetase
   5-amino-1-(5-phospho-D-ribosyl)imidazole + Water => 4-Amino-5-hydroxymethyl-2-methylpyrimidine + glycolaldehyde + 0.5 O2 + hydrogenphosphate  (cytosol)

2. hydroxymethylpyrimidine kinase (ATP), EC 2.7.1.49
   4-Amino-5-hydroxymethyl-2-methylpyrimidine + ATP => 4-Amino-2-methyl-5-phosphomethylpyrimidine + ADP + proton  (cytosol)
   Genes: U7M_RS14000

3. phosphomethylpyrimidine kinase, EC 2.7.4.7
   4-Amino-2-methyl-5-phosphomethylpyrimidine + ATP => 2-Methyl-4-amino-5-hydroxymethylpyrimidine diphosphate + ADP  (cytosol)
   Genes: 1158484.3.1977_18.peg

4. thiamine-phosphate diphosphorylase, EC 2.5.1.3
   2-Methyl-4-amino-5-hydroxymethylpyrimidine diphosphate + 4-Methyl-5-(2-phosphoethyl)-thiazole + proton => Diphosphate + Thiamin monophosphate  (cytosol)
   Genes: U7M_RS13990

5. Thiamin Phosphatase, EC 3.1.3.1, 3.1.3.100, 3.1.3.2
   Water + Thiamin monophosphate => hydrogenphosphate + Thiamin  (cytosol)

6. Thiamin Pyrophosphokinase (Ec 2.7.6.2)
   ATP + Thiamin => AMP + proton + Thiamine diphosphate  (cytosol)
   Genes: U7M_RS09615

7. thiaminase, EC 3.5.99.2
   Water + Thiamin => 4-Amino-5-hydroxymethyl-2-methylpyrimidine + 4-Methyl-5-(2-hydroxyethyl)-thiazole + proton  (cytosol)
   Genes: U7M_RS14005

8. hydroxyethylthiazole kinase, EC 2.7.1.50
   4-Methyl-5-(2-hydroxyethyl)-thiazole + ATP => 4-Methyl-5-(2-phosphoethyl)-thiazole + ADP + proton  (cytosol)
   Genes: U7M_RS13995

9. Thiamine-phosphate diphosphorylase
   2-Methyl-4-amino-5-hydroxymethylpyrimidine diphosphate + 4-Methyl-5-[2-(phosphonooxy)ethyl]-1,3-thiazole-2-carboxylate + 2 proton <=> Carbon dioxide + Diphosphate + Thiamin monophosphate  (cytosol)
   Genes: 1158484.3.1975_5.peg

10. 4-amino-2-methyl-5-phosphomethylpyrimidine synthetase
   5-amino-1-(5-phospho-D-ribosyl)imidazole + Water + Nicotinamide adenine dinucleotide => 4-Amino-2-methyl-5-phosphomethylpyrimidine + 2 Formate + 3 proton + Nicotinamide adenine dinucleotide - reduced  (cytosol)

11. tRNA uracil 4-sulfurtransferase
   Adenylyl-[ThiS protein] + S-sulfanylcysteine-[IscS protein] + Nicotinamide adenine dinucleotide phosphate - reduced <=> AMP + HS-[IscS protein] + Nicotinamide adenine dinucleotide phosphate + Thiocarboxy-[ThiS protein]  (cytosol)
   Genes: 1158484.3.1620_21.peg

12. thiazole phosphate synthesis
   ATP + L-cysteine + 1-deoxy-D-xylulose 5-phosphate + L-tyrosine => 4-Hydroxy-benzyl alcohol + 4-Methyl-5-(2-phosphoethyl)-thiazole + L-alanine + AMP + Carbon dioxide + Water + proton + Diphosphate  (cytosol)
   Genes: unknown genes and U7M_RS11615 and unknown gene